# Arginine biosynthesis - Campylobacter fetus subsp. venerealis 97/608
KEGG pathway cfx00220
Organism: Campylobacter fetus subsp. venerealis 97/608 (Prokaryotes > Bacteria > Campylobacterota > Campylobacter)
Genes are placed on KEGG's reference pathway by orthology. The organism may not use every step.
Class: Metabolism > Amino acid metabolism

## Ornithine biosynthesis, glutamate => ornithine (module M00028, complete in this genome)
(1) L-Glutamate => N-Acetyl-L-glutamate. Acetyl-CoA + L-Glutamate <=> CoA + N-Acetyl-L-glutamate (R00259, EC 2.3.1.1). Catalysed by amino-acid N-acetyltransferase: CFV97608_1236; glutamate N-acetyltransferase / amino-acid N-acetyltransferase: argJ (CFV97608_1031).
(2) N-Acetyl-L-glutamate => N-Acetyl-L-glutamate 5-phosphate. ATP + N-Acetyl-L-glutamate <=> ADP + N-Acetyl-L-glutamate 5-phosphate (R02649, EC 2.7.2.8). Catalysed by acetylglutamate kinase: argB (CFV97608_1134).
(3) N-Acetyl-L-glutamate 5-phosphate => N-Acetyl-L-glutamate 5-semialdehyde. N-Acetyl-L-glutamate 5-semialdehyde + Orthophosphate + NADP+ <=> N-Acetyl-L-glutamate 5-phosphate + NADPH + H+ (R03443, EC 1.2.1.38). Catalysed by N-acetyl-gamma-glutamyl-phosphate reductase: argC (CFV97608_0329).
(4) N-Acetyl-L-glutamate 5-semialdehyde => N-Acetylornithine. N-Acetylornithine + 2-Oxoglutarate <=> N-Acetyl-L-glutamate 5-semialdehyde + L-Glutamate (R02283, EC 2.6.1.11). Catalysed by acetylornithine/N-succinyldiaminopimelate aminotransferase: argD (CFV97608_0986).
(5) N-Acetylornithine <=> L-Ornithine. N-Acetylornithine + L-Glutamate <=> L-Ornithine + N-Acetyl-L-glutamate (R02282, EC 2.3.1.35). Catalysed by glutamate N-acetyltransferase / amino-acid N-acetyltransferase: argJ.

## Arginine biosynthesis, ornithine => arginine (module M00844, complete in this genome)
(1) Carbamoyl phosphate + L-Ornithine => L-Citrulline. Carbamoyl phosphate + L-Ornithine <=> Orthophosphate + L-Citrulline (R01398, EC 2.1.3.3). Catalysed by ornithine carbamoyltransferase: argF (CFV97608_1706).
(2) L-Citrulline + L-Aspartate => N-(L-Arginino)succinate. ATP + L-Citrulline + L-Aspartate <=> AMP + Diphosphate + N-(L-Arginino)succinate (R01954, EC 6.3.4.5). Catalysed by argininosuccinate synthase: argG (CFV97608_0907).
(3) N-(L-Arginino)succinate => L-Arginine + Fumarate. N-(L-Arginino)succinate <=> Fumarate + L-Arginine (R01086, EC 4.3.2.1). Catalysed by argininosuccinate lyase: argH (CFV97608_1445).

## Further reactions
  Ammonia => L-Glutamine. ATP + L-Glutamate + Ammonia <=> ADP + Orthophosphate + L-Glutamine (R00253, EC 6.3.1.2). Catalysed by glutamine synthetase: glnA (CFV97608_1109).
  L-Glutamate <=> Ammonia. L-Glutamate + NADP+ + H2O <=> 2-Oxoglutarate + Ammonia + NADPH + H+ (R00248, EC 1.4.1.4). Catalysed by glutamate dehydrogenase (NADP+): gdhA (CFV97608_1690).
  L-Glutamine => Ammonia. L-Glutamine + H2O <=> L-Glutamate + Ammonia (R00256, EC 3.5.1.2). Catalysed by phosphoribosylformylglycinamidine synthase subunit PurQ / glutaminase: purQ (CFV97608_1008).
  2-Oxoglutarate => L-Glutamate. L-Aspartate + 2-Oxoglutarate <=> Oxaloacetate + L-Glutamate (R00355, EC 2.6.1.1). Catalysed by aspartate aminotransferase: aspB (CFV97608_0960).

## Modules complete in this genome
  Ornithine biosynthesis, glutamate => ornithine (M00028)
  Arginine biosynthesis, ornithine => arginine (M00844)
